A KEGG organism pathway
Organism: Thermotoga sp. RQ7 (Prokaryotes > Bacteria > Thermotogota > Thermotoga)
The steps and any description are KEGG's general ones. This genome's genes are matched to them by orthology.

Genes:
- TRQ7_02980: endonuclease III [K10773; EC 3.2.2.-, 4.2.99.18]
- TRQ7_02270: uracil-DNA glycosylase [K21929; EC 3.2.2.27]
- TRQ7_02960: endonuclease IV [K01151; EC 3.1.21.2]
- TRQ7_05611: hypothetical protein [K02335; EC 2.7.7.7]
- TRQ7_07125: single-stranded DNA exonuclease [K07462; EC 3.1.-.-]
- ligA (TRQ7_04470): NAD-dependent DNA ligase LigA [K01972; EC 6.5.1.2]

This pathway is Base excision repair - Thermotoga sp. RQ7.
KEGG pathway thr03410
Class: Genetic Information Processing > Replication and repair
